Lactobacillus plantarum strain Nizo2891 (Tjmoutinho/Lactobacillus): Galactose metabolism
Organism: Lactiplantibacillus plantarum
16 reactions and 24 genes.
The model file names no subsystems; reactions are grouped by the subsystem or pathway that their identifiers have in BiGG, VMH, KEGG or MetaCyc, so a group may be only a fragment of its pathway.

reaction | equation | compartment | EC | gene rule | PMID
rxn00214_c: UDPglucose 4-epimerase | UDP-glucose ⇌ UDP-galactose | cytosol | 5.1.3.2 | 1590_._220_._peg_._1858 or 1590_._220_._peg_._1859 or 1590_._220_._peg_._2355 or 1590_._220_._peg_._2507 or 1590_._220_._peg_._2711 or 1590_._220_._peg_._3275 or 1590_._220_._peg_._684 | -
rxn00358_c: UDP-D-galactopyranose furanomutase | UDP-galactose ⇌ UDP-D-galacto-1,4-furanose | cytosol | 5.4.99.9 | 1590_._220_._peg_._3257 or 1590_._220_._peg_._3288 | -
rxn00355_c: UTP:alpha-D-galactose-1-phosphate uridylyltransferase | UTP + D-Galactose 1-phosphate ⇌ PPi + UDP-galactose | cytosol | 2.7.7.10 | 1590_._220_._peg_._158 or 1590_._220_._peg_._2506 | -
rxn02318_c: D-Galactose 6-phosphate ketol-isomerase | 6-Phospho-D-galactose ⇌ D-Tagatose 6-phosphate | cytosol | 5.3.1.26 | 1590_._220_._peg_._2566 | -
rxn02316_c: UTP:D-Tagatose 6-phosphate 1-phosphotransferase | UTP + D-Tagatose 6-phosphate ⇌ UDP + H+ + D-Tagatose 1,6-biphosphate | cytosol | 2.7.1.11 | 1590_._220_._peg_._2986 or 1590_._220_._peg_._571 | -
rxn02315_c: CTP:D-Tagatose 6-phosphate 1-phosphotransferase | CTP + D-Tagatose 6-phosphate ⇌ H+ + CDP + D-Tagatose 1,6-biphosphate | cytosol | 2.7.1.11 | 1590_._220_._peg_._2986 or 1590_._220_._peg_._571 | -
rxn02314_c: ATP:D-tagatose-6-phosphate 1-phosphotransferase | ATP + D-Tagatose 6-phosphate ⇌ ADP + H+ + D-Tagatose 1,6-biphosphate | cytosol | 2.7.1.11, 2.7.1.144, 2.7.1.56 | 1590_._220_._peg_._2702 or 1590_._220_._peg_._79 or (1590_._220_._peg_._2986 or 1590_._220_._peg_._571) or 1590_._220_._peg_._2508 | -
rxn02317_c: ITP:D-Tagatose 6-phosphate 1-phosphotransferase | ITP + D-Tagatose 6-phosphate ⇌ H+ + IDP + D-Tagatose 1,6-biphosphate | cytosol | 2.7.1.11 | 1590_._220_._peg_._2986 or 1590_._220_._peg_._571 | -
rxn03856_c: Galactitol-1-phosphate:NAD oxidoreductase | NAD + Galactitol 1-phosphate ⇌ NADH + H+ + D-Tagatose 6-phosphate | cytosol | 1.1.1.-, 1.1.1.251 | 1590_._220_._peg_._2558 or 1590_._220_._peg_._2558 | -
rxn02596_c: a-galactosidase (stachyose) | H2O + Stachyose → Galactose + Melitose | cytosol | 3.2.1.22 | 1590_._220_._peg_._2268 or 1590_._220_._peg_._2511 | -
rxn00817_c: melibiose galactohydrolase | H2O + Melibiose ⇌ D-Glucose + Galactose | cytosol | 3.2.1.22 | 1590_._220_._peg_._2268 or 1590_._220_._peg_._2511 | -
rxn00808_c: ATP:D-galactose 1-phosphotransferase | ATP + Galactose ⇌ ADP + H+ + D-Galactose 1-phosphate | cytosol | 2.7.1.6 | 1590_._220_._peg_._2508 | -
rxn00818_c: Raffinose galactohydrolase | H2O + Melitose → Sucrose + Galactose | cytosol | 3.2.1.22 | 1590_._220_._peg_._2268 or 1590_._220_._peg_._2511 | -
rxn00575_c: sucrose glucohydrolase | H2O + Sucrose → D-Glucose + D-Fructose | cytosol | 3.2.1.10, 3.2.1.20, 3.2.1.48 | 1590_._220_._peg_._2261 or 1590_._220_._peg_._2264 or 1590_._220_._peg_._2279 | -
rxn00783_c: 2-dehydro-3-deoxy-D-galactonate-6-phosphate D-glyceraldehyde-3-phosphate-lyase (pyruvate-forming) | 2-Dehydro-3-deoxy-D-galactonate 6-phosphate ⇌ Pyruvate + Glyceraldehyde3-phosphate | cytosol | 4.1.2.21, 4.1.2.55 | 1590_._220_._peg_._1093 | -
rxn03838_c: rxn03838 | H2O + Manninotriose → Galactose + Melibiose | cytosol | 3.2.1.22 | 1590_._220_._peg_._2268 or 1590_._220_._peg_._2511 | -

Genes: 1590_._220_._peg_._2986, 1590_._220_._peg_._571, 1590_._220_._peg_._2702, 1590_._220_._peg_._79, 1590_._220_._peg_._2508, 1590_._220_._peg_._1858, 1590_._220_._peg_._1859, 1590_._220_._peg_._2355, 1590_._220_._peg_._2507, 1590_._220_._peg_._2711, 1590_._220_._peg_._3275, 1590_._220_._peg_._684, 1590_._220_._peg_._2261, 1590_._220_._peg_._2264, 1590_._220_._peg_._2279, 1590_._220_._peg_._3257, 1590_._220_._peg_._3288, 1590_._220_._peg_._2566, 1590_._220_._peg_._2268, 1590_._220_._peg_._2511, 1590_._220_._peg_._2558, 1590_._220_._peg_._158, 1590_._220_._peg_._2506, 1590_._220_._peg_._1093